BiGGr 562_58213, a genome-scale metabolic model of Escherichia coli (genome 562.58213): subsystems with one or two reactions
The model file names no subsystems; reactions are grouped by the subsystem or pathway that their identifiers have in BiGG, VMH, KEGG or MetaCyc, so a group may be only a fragment of its pathway.

Inorganic polyphosphates metabolism
- H2O + diphosphate(3-) → hydron + 2 phosphate in the cytosol. inorganic diphosphatase, encoded by KAMOBLFA_01017 or KAMOBLFA_01260 or KAMOBLFA_03871.

Vitamins & Cofactor Biosynthesis
- (S)-malate(2-) + NAD(1-) ⇌ hydron + NADH(2-) + oxaloacetate(2-) in the cytosol. malate dehydrogenase (EC 1.1.1.299, 1.1.1.37), encoded by KAMOBLFA_00486.

Nicotinate and nicotinamide metabolism
- H2O + NAD(1-) → adenosine 5'-monophosphate(2-) + 2 hydron + NMN(-) in the cytosol. NAD diphosphatase (EC 3.6.1.22, 3.6.1.9), encoded by KAMOBLFA_04175 or KAMOBLFA_01329.

Cell Wall/Membrane/Envelope Metabolism
- phosphonatoenolpyruvate + UDP-N-acetyl-alpha-D-glucosamine(2-) → phosphate + UDP-N-acetyl-3-O-(1-carboxylatovinyl)-alpha-D-glucosamine(3-) in the cytosol. UDP-N-acetylglucosamine 1-carboxyvinyltransferase, encoded by KAMOBLFA_00526.

Folate biosynthesis
- 2-amino-6-(hydroxymethyl)-7,8-dihydropteridin-4-ol + ATP(4-) → (2-amino-4-hydroxy-7,8-dihydropteridin-6-yl)methyl diphosphate(3-) + adenosine 5'-monophosphate(2-) + hydron in the cytosol. 6-hydroxymethyl-dihydropterin pyrophosphokinase, encoded by KAMOBLFA_03546.

Nucleotides and nucleic acids
- 2 H2O + dioxygen + 7H-purine-2,6,8-triol → 1-(5-hydroxy-2-oxo-2,3-dihydroimidazol-4-yl)urea + CO2 + hydrogen peroxide in the cytosol. uricase (EC 1.7.3.3), no gene assigned.

Carbohydrate Metabolism
- ATP(4-) + D-tagatopyranose 1-phosphate(2-) → ADP(3-) + hydron + D-tagatofuranose 1,6-bisphosphate(4-) in the cytosol. Phosphofructokinase, encoded by KAMOBLFA_04262.

Pyrimidine metabolism
- L-aspartate(1-) + carbamoyl phosphate(2-) → N-carbamoyl-L-aspartate(2-) + hydron + phosphate in the cytosol. aspartate carbamoyltransferase (EC 2.1.3.2), encoded by (KAMOBLFA_03854 and KAMOBLFA_03853) or KAMOBLFA_03853.

Amino Acid Metabolism
- H2O + O-phosphonato-L-homoserine(2-) → phosphate + L-threonine zwitterion in the cytosol. threonine synthase, encoded by KAMOBLFA_03681.
- H2O + L-histidinol phosphate(1-) → L-histidinol(1+) + phosphate in the cytosol. histidinol-phosphatase, encoded by KAMOBLFA_01711.

Glycine, serine and threonine metabolism
- betaine aldehyde + H2O + NAD(1-) → glycine betaine + 2 hydron + NADH(2-) in the cytosol. betaine-aldehyde dehydrogenase (EC 1.2.1.8), encoded by KAMOBLFA_03372.

Alternate Carbon and Nitrogen source, Amines and Polyamines Metabolism
- betaine aldehyde + H2O + NADP(3-) → glycine betaine + 2 hydron + NADPH(4-) in the cytosol. betaine-aldehyde dehydrogenase (EC 1.2.1.8), encoded by KAMOBLFA_03372.

Galactose metabolism
- H2O + melibiose → alpha-D-galactose + D-glucopyranose in the cytosol. a-galactosidase (melibiose) (EC 3.2.1.20, 3.2.1.22), encoded by KAMOBLFA_04028.

Amino acids and related molecules
- H2O + 1-(5-phosphonato-beta-D-ribosyl)-5'-AMP(4-) → 1-(5-phospho-beta-D-ribosyl)-5-[(5-phospho-beta-D-ribosylamino)methylideneamino]imidazole-4-carboxamide(4-) in the cytosol. phosphoribosyl-AMP cyclohydrolase (EC 3.5.4.19), encoded by KAMOBLFA_01707.

ROS Detoxification
- 2 hydrogen peroxide → 2 H2O + dioxygen in the cytosol. catalase (EC 1.11.1.21, 1.11.1.6), encoded by KAMOBLFA_02050 or KAMOBLFA_04231.

Other Amino Acid Metabolism
- choline + NAD(1-) → betaine aldehyde + hydron + NADH(2-) in the cytosol. choline dehydrogenase (EC 1.1.1, 1.1.1.1), encoded by KAMOBLFA_03373.

Carbohydrates and related molecules
- ATP(4-) + D-gluconate → 6-phosphonatooxy-D-gluconate + ADP(3-) + hydron in the cytosol. gluconokinase (EC 2.7.1.12), encoded by KAMOBLFA_00272 or KAMOBLFA_03832.
- 2-hydroxy-3-oxopropanoate + hydron + NADH(2-) ⇌ D-glycerate + NAD(1-) in the cytosol. tartronate semialdehyde reductase (EC 1.1.1, 1.1.1.60), encoded by KAMOBLFA_03201 or KAMOBLFA_00589.

Alternate Carbon
- trans-aconitate(3-) + (S)-S-adenosyl-L-methionine → (2E)-3-(methoxycarbonyl)pent-2-enedioate(2-) + S-adenosyl-L-homocysteine zwitterion in the cytosol. Trans-aconitate methyltransferase (EC 2.1.1.144), encoded by KAMOBLFA_02226.
- trans-aconitate(3-) ⇌ cis-aconitate(3-) in the cytosol. aconitate isomerase (spontaneous) (EC 5.3.3.7), spontaneous (no gene).

Biomass and maintenance functions
- ATP(4-) + H2O → ADP(3-) + hydron + phosphate in the cytosol. ATP maintenance requirement (EC 3.6.1.15, 3.6.1.3, 3.6.1.5), no gene assigned.

Glutathione metabolism
- 2 glutathionate(1-) + hydrogen peroxide → glutathione disulfide(2-) + 2 H2O in the cytosol. glutathione peridoxase (EC 1.11.1.9), encoded by KAMOBLFA_02070.

Vitamin B6 metabolism
- NADP(3-) + pyridoxine → hydron + NADPH(4-) + pyridoxal in the cytosol. Pyridoxine:NADP+4-oxidoreductase (EC 1.1.1.65), encoded by KAMOBLFA_02318.

Benzoate degradation
- coenzyme A(4-) + 3-oxoadipyl-CoA(5-) → acetyl-CoA(4-) + succinyl-CoA(5-) in the cytosol. 3-oxoadipyl-CoA thiolase (EC 2.3.1.16, 2.3.1.174), encoded by GAP.